Path2Models BMID000000140879: D-Glutamine and D-glutamate metabolism
Organism: Wigglesworthia glossinidia brevipalpis
6 reactions and 5 genes.
The model assigns no subsystems; reactions are grouped by the KEGG pathway of their KEGG reaction, so a group may be only a fragment of its pathway. Arrows are two-way because the pipeline did not curate directions.

1. UDP-N-acetylmuramoyl-L-alanine:D-glutamate ligase(ADP-forming) (MNXR5205_i), EC 6.3.2.9
   H(+) + ADP + phosphate + UDP-N-acetylmuramoyl-L-alanyl-D-glutamate(4-) ⇌ UDP-N-acetylmuramoyl-L-alaninate(3-) + ATP + D-glutamate  (intracellular)
   Genes: WGLp208

2. glutamate racemase (MNXR31606_i), EC 5.1.1.3
   L-glutamate ⇌ D-glutamate  (intracellular)
   Genes: WGLp133

3. UDP-N-acetylmuramate:L-alanine ligase (ADP-forming) (MNXR55986_i), EC 6.3.2.8
   H(+) + UDP-N-acetylmuramoyl-L-alaninate(3-) + ADP + phosphate ⇌ ATP + L-alanine zwitterion + UDP-N-acetyl-alpha-D-muramate  (intracellular)
   Genes: WGLp205

4. L-Glutamine amidohydrolase (MNXR32746_i), EC 1.4.1.13, 1.4.7.1, 3.5.1.2, 3.5.1.38, 4.3.3.6, 6.3.5.4, 6.3.5.5
   H2O + L-glutamine zwitterion ⇌ NH4(+) + L-glutamate  (intracellular)
   Genes: WGLp589

5. L-glutamate:NAD+ oxidoreductase (deaminating) (MNXR32818_i), EC 1.4.1.2, 1.4.1.3, 1.4.1.4
   H2O + NAD(+) + L-glutamate ⇌ H(+) + NADH(2-) + NH4(+) + 2-oxoglutarate  (intracellular)
   Genes: WGLp124

6. L-Glutamate:NADP+ oxidoreductase (deaminating) (MNXR33333_i), EC 1.4.1.13, 1.4.1.2, 1.4.1.3, 1.4.1.4
   H2O + NADP(+) + L-glutamate ⇌ H(+) + NH4(+) + 2-oxoglutarate + NADPH  (intracellular)
   Genes: WGLp124